De Novo Triacylglycerol Biosynthesis TG(i-21:0/8:0/i-12:0) (SMP0041074, PW041978)

Organism: Homo sapiens
Category: Metabolic

Summary:
A triglyceride (TG, triacylglycerol, TAG, or triacylglyceride) is an ester derived from glycerol and three fatty acids. Triglycerides are the main constituents of body fat in humans and other animals, as well as vegetable fat. They are also present in the blood to enable the bidirectional transference of adipose fat and blood glucose from the liver, and are a major component of human skin oils. (Wikipedia) De novo biosynthesis of triglycerides is also known as the phosphatidic acid pathway, and it is mainly associated with the liver and adipose tissue. All membrane-localized enzymes are coloured dark green in the image. First, dihydroxyacetone phosphate (or glycerone phosphate) from glycolysis is used by the cytosolic enzyme glycerol-3-phosphate dehydrogenase [NAD(+)] to synthesize sn-glycerol 3-phosphate. Second, the mitochondrial outer membrane enzyme glycerol-3-phosphate acyltransferase esterifies an acyl-group to the sn-1 position of sn-glycerol 3-phosphate to form 1-acyl-sn-glycerol 3-phosphate (lysophosphatidic acid or LPA). The next three steps are localized to the endoplasmic reticulum membrane. The enzyme 1-acyl-sn-glycerol-3-phosphate acyltransferase converts LPA into phosphatidic acid (1,2-diacyl-sn-glycerol 3-phosphate) by esterifying an acyl-group to the sn-2 position of the glycerol backbone. Next, magnesium-dependent phosphatidate phosphatase catalyzes the conversion of phosphatidic acid into diacylglycerol. Last, the enzyme diacylglycerol O-acyltransferase synthesizes triacylglycerol from diacylglycerol and a fatty acyl-CoA.

Proteins:
Glycerol-3-phosphate acyltransferase 1, mitochondrial (GPAM, Q9HCL2); Glycerol-3-phosphate dehydrogenase [NAD(+)], cytoplasmic (GPD1, P21695); 1-acyl-sn-glycerol-3-phosphate acyltransferase alpha (AGPAT1, Q99943); Diacylglycerol O-acyltransferase 1 (DGAT1, O75907); Phosphatidate phosphatase LPIN1 (LPIN1, Q14693)

Metabolites:
Coenzyme A; DG(i-21:0/8:0/0:0); Dihydroxyacetone phosphate; Glycerol 3-phosphate; Hydrogen Ion; Isododecanoyl-CoA; Isoheneicosanoyl-CoA; LPA(i-21:0/0:0); NAD; NADH; Octanoyl-CoA; PA(i-21:0/8:0); Phosphate; TG(i-21:0/8:0/i-12:0); Water

Reactions:
1. NADH + Dihydroxyacetone phosphate + Hydrogen Ion => NAD + Glycerol 3-phosphate; catalysed by Glycerol-3-phosphate dehydrogenase [NAD(+)], cytoplasmic (GPD1)
2. Isoheneicosanoyl-CoA + Glycerol 3-phosphate => Coenzyme A + LPA(i-21:0/0:0); catalysed by Glycerol-3-phosphate acyltransferase 1, mitochondrial (GPAM)
3. LPA(i-21:0/0:0) + Octanoyl-CoA => Coenzyme A + PA(i-21:0/8:0); catalysed by 1-acyl-sn-glycerol-3-phosphate acyltransferase alpha (AGPAT1)
4. Water + PA(i-21:0/8:0) => DG(i-21:0/8:0/0:0) + Phosphate; catalysed by Phosphatidate phosphatase LPIN1 (LPIN1)
5. DG(i-21:0/8:0/0:0) + Isododecanoyl-CoA => Coenzyme A + TG(i-21:0/8:0/i-12:0); catalysed by Diacylglycerol O-acyltransferase 1 (DGAT1)

Linked pathways:
Glycolysis via Dihydroxyacetone phosphate

References:
PMID 18238778, PMID 21873652, PMID 16214399, PMID 8944226, PMID 24549054, PMID 7772607, PMID 14702039, PMID 17974005